AGORA2 Salmonella enterica subsp enterica serovar Enteritidis str 22510 1: Vitamin B12 metabolism
Organism: Salmonella enterica subsp enterica serovar Enteritidis str 22510 1
36 reactions and 28 genes.

1. Cobinamide adenyltransferase (CBIAT), EC 2.5.1.17
   ATP + Cobinamide + H+ <-> Adenosyl cobinamide + triphosphate(5-)  (cytosol)
   Genes: SEEE5101_RS37010
   MetaNetX MNXR81868

2. Adenosyl cobinamide kinase (ADOCBIK), EC 2.7.1.156
   Adenosyl cobinamide + ATP -> Adenosyl cobinamide phosphate + ADP + H+  (cytosol)
   Genes: SEEE5101_RS28310
   MetaNetX MNXR81559

3. Adenosyl cobinamide phosphate guanyltransferase (ACBIPGT), EC 2.7.1.156
   Adenosyl cobinamide phosphate + GTP + H+ -> Adenosine-GDP-cobinamide + Diphosphate  (cytosol)
   Genes: 926037.3.952_35.peg
   MetaNetX MNXR356

4. Adenosylcobalamin 5-phosphate synthase (ADOCBLS), EC 3.1.3.73
   Adenosine-GDP-cobinamide + N1-(alpha-D-ribosyl)-5,6-dimethylbenzimidazole -> Adenosylcobalamin + GMP + H+  (cytosol)
   Genes: 926037.3.953_37.peg
   MetaNetX MNXR81563

5. Adenosyl cobinamide kinase (GTP) (ADOCBIK2), EC 2.7.1.156
   Adenosyl cobinamide + GTP -> Adenosyl cobinamide phosphate + GDP + H+  (cytosol)
   Genes: SEEE5101_RS28310
   MetaNetX MNXR85460

6. NADH cobIIalamin oxidoreductase (CBL2D), EC 1.16.1.4
   2 Cob(I)alamin + H+ + NAD+ <-> 2 Cob(II)alamin + NADH  (cytosol)
   Genes: SEEE5101_RS28135
   MetaNetX MNXR84736

7. precorrin-3B C17-methyltransferase (CPC3MT), EC 2.1.1.131
   S-Adenosyl-L-methionine + cobalt-precorrin 3 -> S-Adenosyl-L-homocysteine + cobalt-precorrin 4  (cytosol)
   Genes: 926037.3.942_9.peg or 926037.3.943_9.peg
   MetaNetX MNXR68567

8. S adenosyl L methionine precorrin 1 C methyltransferase (P1CM)
   S-Adenosyl-L-methionine + Precorrin 1 <-> S-Adenosyl-L-homocysteine + dihydrosirohydrochlorin  (cytosol)
   Genes: SEEE5101_RS42020
   MetaNetX MNXR6043

9. S adenosyl L methionine uroporphyrinogen III C methyltransferase (UPP3MT3)
   S-Adenosyl-L-methionine + Uroporphyrinogen III <-> S-Adenosyl-L-homocysteine + H+ + Precorrin 1  (cytosol)
   Genes: SEEE5101_RS42020
   MetaNetX MNXR5475

10. precorrin-2 C20-methyltransferase (PC20M), EC 2.1.1.130
   S-Adenosyl-L-methionine + dihydrosirohydrochlorin -> S-Adenosyl-L-homocysteine + H+ + Precorrin 3 A  (cytosol)
   Genes: 926037.3.946.peg
   MetaNetX MNXR4115

11. sirohydrochlorin dehydrogenase (NAD) (SHCHD2), EC 1.3.1.76, 2.1.1.107
   dihydrosirohydrochlorin + NAD+ -> H+ + NADH + sirohydrochlorin  (cytosol)
   Genes: 926037.3.3882_1_2.peg or 926037.3.3882_1_2.peg
   MetaNetX MNXR69898

12. sirohydrochlorin cobaltochelatase, irreversible (SHCHCC2), EC 4.99.1.3
   Co2+ + sirohydrochlorin -> cobalt-precorrin 2 + H+  (cytosol)
   Genes: 926037.3.945_3.peg
   MetaNetX MNXR85382

13. sirohydrochlorin ferrochelatase (SHCHF), EC 2.1.1.107, 1.3.1.76, 4.99.1.4
   Fe2+ + sirohydrochlorin -> 3 H+ + Siroheme  (cytosol)
   Genes: SEEE5101_RS28275 or SEEE5101_RS42020
   MetaNetX MNXR69900

14. precorrin-4 C11-methyltransferase (CPC4MT), EC 2.1.1.133
   S-Adenosyl-L-methionine + cobalt-precorrin 4 -> S-Adenosyl-L-homocysteine + cobalt-precorrin 5 + H+  (cytosol)
   MetaNetX MNXR68568

15. precorrin-5 C1-methyltransferase (CPC5MT), EC 2.1.1.-
   S-Adenosyl-L-methionine + cobalt-precorrin 5 + H2O -> Acetaldehyde + S-Adenosyl-L-homocysteine + cobalt-precorrin 6 + H+  (cytosol)
   MetaNetX MNXR68569

16. precorrin-6A reductase (CPC6R), EC 1.3.1.54
   cobalt-precorrin 6 + H+ + NADPH -> cobalt-dihydro-precorrin 6 + NADP+  (cytosol)
   Genes: 926037.3.944_15.peg
   MetaNetX MNXR82030

17. precorrin-6Y C5,15-methyltransferase (decarboxylating) (CPC6MT), EC 2.1.1.132
   2 S-Adenosyl-L-methionine + cobalt-dihydro-precorrin 6 -> 2 S-Adenosyl-L-homocysteine + CO2 + cobalt-precorrin 8 + H+  (cytosol)
   Genes: 926037.3.939_21.peg
   MetaNetX MNXR71639

18. precorrin-8X methylmutase (CPC8MM), EC 5.4.1.2
   cobalt-precorrin 8 <-> Cobyrinate  (cytosol)
   Genes: 926037.3.937_24.peg
   MetaNetX MNXR82041

19. Cob(II)yrinate a,c-diamide synthase (glutamine-hydrolysing) (CYRDAS), EC 6.3.1.-
   2 ATP + Cobyrinate + 2 L-glutamine + H2O -> 2 ADP + Cob(II)yrinate a,c diamide + 2 L-glutamate + H+ + Diphosphate  (cytosol)
   Genes: 926037.3.935_27.peg
   MetaNetX MNXR82083

20. cob(II)yrinic acid a,c-diamide reductase (CYRDAR), EC 1.16.8.1
   2 Cob(II)yrinate a,c diamide + NADH -> 2 Cob(I)yrinate a,c diamide + H+ + NAD+  (cytosol)
   MetaNetX MNXR71302

21. cob(I)yrinic acid a,c-diamide adenosyltransferase (CYRDAAT), EC 2.5.1.17
   ATP + Cob(I)yrinate a,c diamide + H+ -> Adenosyl cobyrinate diamide + triphosphate(5-)  (cytosol)
   Genes: 926037.3.2827_31.peg or 926037.3.920_31.peg
   MetaNetX MNXR82082

22. adenosylcobyric acid synthase (glutamine-hydrolysing) (ADCYRS), EC 6.3.5.10
   Adenosyl cobyrinate diamide + 4 ATP + 4 L-glutamine + 4 H2O -> adenosyl-cobyric acid + 4 ADP + 4 L-glutamate + 4 H+ + 4 phosphate  (cytosol)
   Genes: 926037.3.951.peg
   MetaNetX MNXR81554

23. adenosylcobinamide-phosphate synthase (ADCPS1), EC 6.3.1.10
   adenosyl-cobyric acid + 1-Aminopropan-2-ol + ATP -> Adenosyl cobinamide + ADP + H+ + phosphate  (cytosol)
   Genes: 926037.3.2260.peg or 926037.3.952_35.peg
   MetaNetX MNXR81553

24. adenosylcobinamide-phosphate synthase (ADCPS2), EC 6.3.1.10
   adenosyl-cobyric acid + D-1-Aminopropan-2-ol O-phosphate + ATP -> Adenosyl cobinamide phosphate + ADP + H+ + phosphate  (cytosol)
   Genes: 926037.3.936_33.peg
   MetaNetX MNXR469

25. Precorrin-5 C1-methyltransferase, step 2 (CPC5MT2)
   S-Adenosyl-L-methionine + Cobalt-precorrin-5b -> S-Adenosyl-L-homocysteine + cobalt-precorrin 6  (cytosol)
   Genes: 926037.3.938_13.peg
   MetaNetX MNXR71638

26. Oxygen Independent coproporphyrinogen-III oxidase (CPPPGO2), EC 1.3.99.22
   2 S-Adenosyl-L-methionine + Coproporphyrinogen III -> 2 CO2 + 2 5-Deoxyadenosine + 2 L-methionine + Protoporphyrinogen IX  (cytosol)
   Genes: SEEE5101_RS43710
   MetaNetX MNXR1273

27. protoporphyrinogen oxidase (anaerobic) (PPPGO3), EC 1.3.3.4
   3 Fumarate + Protoporphyrinogen IX -> Protoporphyrin + 3 Succinate  (cytosol)
   Genes: SEEE5101_RS24335
   MetaNetX MNXR69778

28. L threonine kinase (LTHRK), EC 2.7.1.177
   ATP + L-threonine -> ADP + H+ + L-Threonine O-3-phosphate  (cytosol)
   MetaNetX MNXR27465

29. threonine-phosphate decarboxylase (THRPD), EC 4.1.1.81
   H+ + L-Threonine O-3-phosphate -> D-1-Aminopropan-2-ol O-phosphate + CO2  (cytosol)
   Genes: 926037.3.1750.peg
   MetaNetX MNXR5061

30. precorrin-3B C17-methyltransferase (PC17M), EC 2.1.1.131
   S-Adenosyl-L-methionine + Precorrin 3B -> S-Adenosyl-L-homocysteine + 3 H+ + Precorrin 4  (cytosol)
   Genes: 926037.3.942_9.peg or 926037.3.943_9.peg
   MetaNetX MNXR4114

31. precorrin-4 C11-methyltransferase (PC11M), EC 2.1.1.133
   S-Adenosyl-L-methionine + Precorrin 4 -> S-Adenosyl-L-homocysteine + H+ + Precorrin 5  (cytosol)
   Genes: 926037.3.941.peg
   MetaNetX MNXR4113

32. precorrin-6A reductase (PC6AR), EC 1.3.1.54
   H+ + NADPH + Precorrin 6A -> NADP+ + Precorrin 6B  (cytosol)
   Genes: 926037.3.944_15.peg
   MetaNetX MNXR83575

33. precorrin-6Y C5,15-methyltransferase (decarboxylating) (PC6YM), EC 2.1.1.132
   2 S-Adenosyl-L-methionine + Precorrin 6B -> 2 S-Adenosyl-L-homocysteine + CO2 + 2 H+ + Precorrin 8  (cytosol)
   Genes: 926037.3.940_17.peg
   MetaNetX MNXR82040

34. precorrin-8X methylmutase (PC8XM), EC 5.4.1.2
   H+ + Precorrin 8 -> Hydrogenobyrinate  (cytosol)
   Genes: 926037.3.937_24.peg
   MetaNetX MNXR83577

35. Hydrogenobyrinate  <=> Hydrogenobyrinate a,c diamide (R05224), EC 6.3.5.9, 6.3.5.11
   2 ATP + 2 L-glutamine + H2O + Hydrogenobyrinate -> 2 ADP + 2 L-glutamate + H+ + Hydrogenobyrinate a,c diamide + Diphosphate  (cytosol)
   Genes: 926037.3.935_27.peg
   MetaNetX MNXR69835

36. alpha-ribazole 5-phosphate phosphatase (RZ5PP), EC 3.1.3.-
   N1-(5-Phospho-alpha-D-ribosyl)-5,6-dimethylbenzimidazole + H2O -> phosphate + N1-(alpha-D-ribosyl)-5,6-dimethylbenzimidazole  (cytosol)
   Genes: SEEE5101_RS32030
   MetaNetX MNXR4671